Fructose and mannose metabolism in Bacillus cereus G9241
Subsystem of AGORA2 Bacillus cereus G9241, a genome-scale metabolic model of Bacillus cereus G9241, version 2.01. It holds 15 reactions and 28 genes.

1. ATP:erythritol 4-phosphotransferase
   ATP + Erythritol ⇌ ADP + D-Erythritol 4-phosphate  (cytosol)
   Genes: AQ16_RS07635 or WP_000760003.1

2. D-Fructose 1-Phosphate D-Glyceraldehyde-3-Phosphate-Lyase, EC 4.1.2.13
   D-Fructose 1-phosphate ⇌ Dihydroxyacetone phosphate + D-Glyceraldehyde  (cytosol)
   Genes: AQ16_RS13865

3. Triokinase, EC 2.7.1.28
   ATP + D-Glyceraldehyde → ADP + Glyceraldehyde 3-phosphate + proton  (cytosol)
   Genes: WP_001980326.1 or WP_001980145.1 or AQ16_RS06015 or AQ16_RS11330 or AQ16_RS12150 or AQ16_RS02200 or AQ16_RS11115 or AQ16_RS11440

4. Fructose-2, 6-Bisphosphate 2-Phosphatase, EC 3.1.3.46
   beta-D-fructofuranose 2,6-bisphosphate(4-) + Water → D-Fructose 6-phosphate + hydrogenphosphate  (cytosol)
   Genes: AQ16_RS20235 or AQ16_RS25115

5. ADP:D-fructose-6-phosphate 1-phosphotransferase
   ADP + D-Fructose 6-phosphate ⇌ AMP + D-Fructose 1,6-bisphosphate + proton  (cytosol)
   Genes: WP_001976256.1 or AQ16_RS09630

6. ITP:D-fructose-6-phosphate 1-phosphotransferase
   D-Fructose 6-phosphate + ITP(3-) ⇌ D-Fructose 1,6-bisphosphate + proton + IDP(3-)  (cytosol)
   Genes: AQ16_RS12990 or WP_000148224.1 or AQ16_RS12985

7. Mannose-6-Phosphate Isomerase, EC 5.3.1.8
   D-Mannose 6-phosphate ⇌ D-Fructose 6-phosphate  (cytosol)
   Genes: AQ16_RS25870

8. UTP:D-Fructose-6-Phosphate 1-Phosphotransferase
   D-Fructose 6-phosphate + UTP → D-Fructose 1,6-bisphosphate + proton + UDP  (cytosol)
   Genes: AQ16_RS12985 or AQ16_RS12990 or WP_000148224.1

9. Fucokinase, EC 2.7.1.52
   ATP + L-fucose → ADP + L-Fucose 1-phosphate + proton  (cytosol)
   Genes: WP_001978489.1 or AQ16_RS22300

10. mannose-1-phosphate guanylyltransferase, EC 2.7.7.13
   GTP + proton + D-Mannose 1-phosphate → GDP-alpha-D-mannose(2-) + Diphosphate  (cytosol)
   Genes: AQ16_RS19305 or AQ16_RS19305

11. Phosphomannomutase, EC 5.4.2.8
   D-Mannose 1-phosphate ⇌ D-Mannose 6-phosphate  (cytosol)
   Genes: AQ16_RS19305

12. salicylaldehyde:NAD+ oxidoreductase
   Water + Nicotinamide adenine dinucleotide + Salicylaldehyde ⇌ 2 proton + Nicotinamide adenine dinucleotide - reduced + Salicylic acid, o-Hydroxybenzoic acid  (cytosol)
   Genes: AQ16_RS21835 or WP_000414855.1 or AQ16_RS01200 or WP_002194892.1

13. xylose isomerase, EC 5.3.1.5
   D-glucose ⇌ D-Fructose  (cytosol)
   Genes: AQ16_RS15885 or WP_000103661.1

14. Hexokinase (D-Fructose:ATP), EC 2.7.1.1, 2.7.1.4
   ATP + D-Fructose → ADP + D-Fructose 6-phosphate + proton  (cytosol)

15. UTP:D-Tagatose 6-phosphate 1-phosphotransferase
   D-Tagatose 6-phosphate + UTP ⇌ proton + D-Tagatose 1,6-biphosphate + UDP  (cytosol)
   Genes: AQ16_RS12985 or AQ16_RS12990 or WP_000148224.1

Genes: WP_001976256.1, AQ16_RS09630, AQ16_RS07635, WP_000760003.1, AQ16_RS13865, AQ16_RS20235, AQ16_RS25115, WP_001978489.1, AQ16_RS22300, AQ16_RS12990, WP_000148224.1, AQ16_RS12985, AQ16_RS19305, AQ16_RS25870, AQ16_RS21835, WP_000414855.1, AQ16_RS01200, WP_002194892.1, WP_001980326.1, WP_001980145.1, AQ16_RS06015, AQ16_RS11330, AQ16_RS12150, AQ16_RS02200, AQ16_RS11115, AQ16_RS11440, AQ16_RS15885, WP_000103661.1